AGORA2 Staphylococcus aureus subsp aureus IS 122: Cholesterol metabolism
Organism: Staphylococcus aureus subsp aureus IS 122
6 reactions and 5 genes.

reaction | equation | compartment | EC | gene rule | PMID
Dimethylallyltranstransferase | Dimethylallyl diphosphate + Isopentenyl diphosphate → Geranyl diphosphate + Diphosphate | cytosol | 2.5.1.1 | unknown genes and IS122_RS10605 and unknown gene | -
Geranyltranstransferase | Geranyl diphosphate + Isopentenyl diphosphate → Farnesyl diphosphate + Diphosphate | cytosol | 2.5.1.10 | unknown genes and IS122_RS10605 and unknown gene | -
farnesyl-diphosphate:farnesyl-diphosphate farnesyltransferase (4,4-diapophytoene forming) | 2 Farnesyl diphosphate → Dehydrosqualene + 2 Diphosphate | cytosol | - | IS122_RS04730 | -
Farnesyltranstransferase | Farnesyl diphosphate + Isopentenyl diphosphate → 2-trans,6-trans,10-trans-geranylgeranyl diphosphate(3-) + Diphosphate | cytosol | 2.5.1.29 | IS122_RS10870 or IS122_RS10860 | -
Farnesyltranstransferase (Trans, Trans, Cis-Geranylgeranyl Diphosphate-Generating) | Farnesyl diphosphate + Isopentenyl diphosphate → Diphosphate + trans,trans,cis-Geranylgeranyl diphosphate | cytosol | 2.5.1.- | IS122_RS07965 | -
(R)-Mevalonate:NADP+ Oxidoreductase (Coa Acylating) | CoA + (R)-mevalonate + 2 NADP+ ⇌ 2 H+ + Hydroxymethylglutaryl-CoA + 2 NADPH | cytosol | 1.1.1.34 | - | -